One subsystem of 1196163.3 (emmamglass/PATHGENN), a genome-scale metabolic model of Listeria monocytogenes serotype 1/2b str. 10-0810: 5 reactions and 10 genes.
The model file names no subsystems; reactions are grouped by the subsystem or pathway that their identifiers have in BiGG, VMH, KEGG or MetaCyc, so a group may be only a fragment of its pathway.
The model names genes by KEGG entries, such as fbt:D770_25305. These are probably homologs, not this organism's own genes.

1. Acylamide aminohydrolase, EC 3.5.1.4
   Benzamide + H2O -> NH3 + Benzoate  (cytosol)
   Genes: fbt:D770_25305 or lmc:Lm4b_02570 or lmoz:LM1816_18530 or lagg:B0E33_10030

2. rxn07541, EC 1.7.1.-
   o-Nitrobenzoate + 2 NADPH + 2 H+ <-> o-Hydroxylaminobenzoate + H2O + 2 NADP  (cytosol)
   Genes: ag:BAF56676

3. 4-Nitrophenylphosphatase, EC 3.1.3.1, 3.1.3.2, 3.1.3.41
   4-Nitrophenyl phosphate + H2O <-> PNP + Phosphate  (cytosol)
   Genes: lmf:LMOf2365_2375 or salr:FQU85_09145

4. vanillin:NAD oxidoreductase, EC 1.2.1.67
   Vanillin + H2O + NAD <-> Vanillate + NADH + 2 H+  (cytosol)
   Genes: pstg:E8M01_18255 or phr:C6569_00880

5. Benzoyl phosphate phosphohydrolase, EC 3.6.1.7
   Benzoyl phosphate + H2O -> Phosphate + H+ + Benzoate  (cytosol)
   Genes: lmo:lmo1381

Subsystem: Aminobenzoate degradation